One subsystem of EMBL GEMs Serratia fonticola DSM 4576, a genome-scale metabolic model of Serratia fonticola DSM 4576: 3 reactions and 4 genes.
The model file names no subsystems; reactions are grouped by the subsystem or pathway that their identifiers have in BiGG, VMH, KEGG or MetaCyc, so a group may be only a fragment of its pathway.

1. Dehydrogluconokinase, EC 2.7.1.13
   ATP + 2 H+ + 2-Dehydro-D-gluconate → ADP + 6-Phospho-2-dehydro-D-gluconate  (cytosol)
   Genes: WN53_RS08070

2. Phosphogluconate 2 dehydrogenase, EC 1.1.1.43
   NADPH + 6-Phospho-2-dehydro-D-gluconate ⇌ 6-Phospho-D-gluconate + 2 H+ + NADP+  (cytosol)
   Genes: WN53_RS16095

3. GADktpp, EC 1.1.99.3
   FAD [cytosol] + D-Gluconate [periplasm] ⇌ FADH2 [cytosol] + 2-Dehydro-D-gluconate [periplasm]
   Genes: WN53_RS19865 and WN53_RS19855

Genes: WN53_RS08070, WN53_RS19865, WN53_RS19855, WN53_RS16095

Subsystem: Glycolysis